automatically_merged_tiny (Porthmeus/MeMoMe): Pentose phosphate pathway
Organism: Escherichia coli str. K-12 substr. MG1655
13 reactions and 14 genes.

reaction | equation | compartment | EC | gene rule | PMID
glucose 6-phosphate dehydrogenase | D-Glucose 6-phosphate + NADP+ => 6-phospho-D-glucono-1,5-lactone + H+ + NADPH | cytosol | - | 511145.12.peg.1930 | -
6-Phosphogluconolactonase | 6-phospho-D-glucono-1,5-lactone + H2O => 6-Phospho-D-gluconate + H+ | cytosol | 3.1.1.31 | 511145.12.peg.793 | -
6-phosphogluconate dehydratase | 6-Phospho-D-gluconate => 2-Dehydro-3-deoxy-D-gluconate 6-phosphate + H2O | cytosol | 4.2.1.12 | 511145.12.peg.1929 | -
2-dehydro-3-deoxy-phosphogluconate aldolase | 2-Dehydro-3-deoxy-D-gluconate 6-phosphate => Glyceraldehyde 3-phosphate + pyruvate | cytosol | 4.1.2.14 | - | -
Transketolase | alpha-D-Ribose 5-phosphate + D-xylulose 5-phosphate(2-) <=> Glyceraldehyde 3-phosphate + Sedoheptulose 7-phosphate | cytosol | 2.2.1.1 | 511145.12.peg.2559 or 511145.12.peg.3029 | -
Transketolase | D-Erythrose 4-phosphate + D-xylulose 5-phosphate(2-) <=> D-Fructose 6-phosphate + Glyceraldehyde 3-phosphate | cytosol | 2.2.1.1 | 511145.12.peg.2559 or 511145.12.peg.3029 | -
ATPSedoheptulose 7-phosphate 1-phosphotransferase | ATP + Sedoheptulose 7-phosphate => ADP + H+ + Sedoheptulose 1,7-bisphosphate | cytosol | 2.7.1.11 | 511145.12.peg.4032 | -
Sedoheptulose 1,7-bisphosphate D-glyceraldehyde-3-phosphate-lyase | Sedoheptulose 1,7-bisphosphate <=> Dihydroxyacetone phosphate + D-Erythrose 4-phosphate | cytosol | 4.1.2.13 | 511145.12.peg.2174 or 511145.12.peg.3020 | -
Phosphopentomutase | alpha-D-Ribose 1-phosphate <=> alpha-D-Ribose 5-phosphate | cytosol | 5.4.2.-, 5.4.2.2, 5.4.2.7 | 511145.12.peg.4531 | -
Phosphoribosylpyrophosphate Synthetase | ATP + alpha-D-Ribose 5-phosphate <=> AMP + H+ + 5-Phospho-alpha-D-ribose 1-diphosphate | cytosol | 2.7.6.1 | 511145.12.peg.1255 | -
Ribose-5-Phosphate Isomerase | alpha-D-Ribose 5-phosphate <=> D-ribulose 5-phosphate(2-) | cytosol | 5.3.1.6 | 511145.12.peg.3009 or 511145.12.peg.4218 | -
Ribulose 5-Phosphate 3-Epimerase | D-ribulose 5-phosphate(2-) <=> D-xylulose 5-phosphate(2-) | cytosol | 5.1.3.1 | 511145.12.peg.3479 | -
Ribokinase | ATP + D-ribose => ADP + H+ + alpha-D-Ribose 5-phosphate | cytosol | 2.7.1.15 | 511145.12.peg.3877 | -

Genes: 511145.12.peg.1929, 511145.12.peg.2174, 511145.12.peg.3020, 511145.12.peg.1930, 511145.12.peg.4032, 511145.12.peg.793, 511145.12.peg.4531, 511145.12.peg.1255, 511145.12.peg.3877, 511145.12.peg.3479, 511145.12.peg.3009, 511145.12.peg.4218, 511145.12.peg.2559, 511145.12.peg.3029